Cardiolipin Biosynthesis CL(10:0/a-17:0/i-20:0/i-22:0) (SMP0180065)

Organism: Homo sapiens
Category: Metabolic

Reactions among these elements:
1. Dihydroxyacetone phosphate + NADH => Glycerol 3-phosphate + NAD; enzyme: Glycerol-3-phosphate dehydrogenase [NAD(+)], cytoplasmic (GPD1)
2. Decanoyl-CoA + Glycerol 3-phosphate => Coenzyme A + LysoPA(10:0/0:0); enzyme: Glycerol-3-phosphate acyltransferase (GPAM), glycerol-3-phosphate acyltransferase
3. LysoPA(10:0/0:0) + Anteisoheptadecanoyl-CoA => Coenzyme A + PA(10:0/a-17:0); enzyme: 1-Acyl-sn-glycerol-3-phosphate acyltransferase epsilon

Proteins:
Glycerol-3-phosphate dehydrogenase [NAD(+)], cytoplasmic (GPD1, P21695); 1-Acyl-sn-glycerol-3-phosphate acyltransferase epsilon (AGPAT5, Q9NUQ2); Phosphatidate cytidylyltransferase 2 (CDS2, O95674); CDP-diacylglycerol--glycerol-3-phosphate 3-phosphatidyltransferase, mitochondrial (PGS1, Q32NB8); Phosphatidylglycerophosphatase and protein-tyrosine phosphatase 1 (PTPMT1, Q8WUK0); Cardiolipin synthase (CRLS1, Q9UJA2); Glycerol-3-phosphate acyltransferase

Genes in the diagram:
GPAM

Metabolites:
Anteisoheptadecanoyl-CoA; CDP-DG(i-20:0/i-22:0); Coenzyme A; Cytidine monophosphate; Cytidine triphosphate; Decanoyl-CoA; Dihydroxyacetone phosphate; Glycerol 3-phosphate; Hydrogen Ion; LysoPA(10:0/0:0); NAD; NADH; PA(10:0/a-17:0); PG(16:0/16:0); Phosphate; Pyrophosphate; Water

Description:
Cardiolipin (CL) is an important component of the inner mitochondrial membrane where it constitutes about 20% of the total lipid composition. It is essential for the optimal function of numerous enzymes that are involved in mitochondrial energy metabolism (Wikipedia). Cardiolipin biosynthesis occurs mainly in the mitochondria, but there also exists an alternative synthesis route for CDP-diacylglycerol that takes place in the endoplasmic reticulum. This second route may supplement this pathway. All membrane-localized enzymes are coloured dark green in the image. First, dihydroxyacetone phosphate (or glycerone phosphate) from glycolysis is used by the cytosolic enzyme glycerol-3-phosphate dehydrogenase [NAD(+)] to synthesize sn-glycerol 3-phosphate. Second, the mitochondrial outer membrane enzyme glycerol-3-phosphate acyltransferase esterifies an acyl-group to the sn-1 position of sn-glycerol 3-phosphate to form 1-acyl-sn-glycerol 3-phosphate (lysophosphatidic acid or LPA). Third, the enzyme 1-acyl-sn-glycerol-3-phosphate acyltransferase converts LPA into phosphatidic acid (PA or 1,2-diacyl-sn-glycerol 3-phosphate) by esterifying an acyl-group to the sn-2 position of the glycerol backbone. PA is then transferred to the inner mitochondrial membrane to continue cardiolipin synthesis. Fourth, magnesium-dependent phosphatidate cytidylyltransferase catalyzes the conversion of PA into CDP-diacylglycerol. Fifth, CDP-diacylglycerol--glycerol-3-phosphate 3-phosphatidyltransferase synthesizes phosphatidylglycerophosphate (PGP). Sixth, phosphatidylglycerophosphatase and protein-tyrosine phosphatase dephosphorylates PGP to form phosphatidylglycerol (PG). Last, cardiolipin synthase catalyzes the synthesis of cardiolipin by transferring a phosphatidyl group from a second CDP-diacylglycerol to PG. It requires a divalent metal cation cofactor.

References:
PMID 16678169, PMID 21173190, PMID 22409430, PMID 16460752, PMID 24549054, PMID 7772607, PMID 14702039, PMID 17974005